One subsystem of Synechocystis sp. PCC 6803_GCF_000009725.1.seed (wupeng1998/PEAR), a genome-scale metabolic model of Synechocystis sp. PCC 6803: 6 reactions and 7 genes.
The model file names no subsystems; reactions are grouped by the subsystem or pathway that their identifiers have in BiGG, VMH, KEGG or MetaCyc, so a group may be only a fragment of its pathway.

- Glucose-1-phosphate + TTP -> PPi + dTDPglucose in the cytosol. dTTP:alpha-D-glucose-1-phosphate thymidylyltransferase (EC 2.7.7.24), encoded by WP_014407137.1.
- dTDPglucose -> H2O + dTDP-4-oxo-6-deoxy-D-glucose in the cytosol. dTDPglucose 4,6-hydro-lyase (EC 4.2.1.46), encoded by WP_010873746.1.
- dTDP-4-oxo-6-deoxy-D-glucose <-> dTDP-4-oxo-L-rhamnose in the cytosol. dTDP-4-dehydro-6-deoxy-D-glucose 3,5-epimerase (EC 5.1.3.13), encoded by WP_010871533.1 or WP_010873214.1.
- NADP + dTDP-rhamnose <-> NADPH + H+ + dTDP-4-oxo-L-rhamnose in the cytosol. dTDP-6-deoxy-L-mannose:NADP+ 4-oxidoreductase (EC 1.1.1.133), encoded by WP_014407064.1.
- H2O + Inositol 3-phosphate -> Phosphate + L-Inositol in the cytosol. 1D-myo-Inositol 3-phosphate phosphohydrolase (EC 3.1.3.25), encoded by WP_010872869.1.
- ATP + D-Glucose -> ADP + H+ + D-glucose-6-phosphate in the cytosol. ATP:D-glucose 6-phosphotransferase (EC 2.7.1.1, 2.7.1.2), encoded by WP_010873839.1.

Subsystem: Streptomycin biosynthesis